Generic genome-scale metabolic model of Homo sapiens (QuantitativeBiology/ai-hackathon-humangem): Vitamin A metabolism
Organism: Homo sapiens
10 reactions and 7 genes.

1. Lecithin Retinol Acyltransferase, EC 2.3.1.135
   PC-LD pool + retinol => 2-lysolecithin pool + retinyl-ester  (cytosol)
   Genes: LRAT
   Evidence: PMID 14596594, 1503811, 15474300

2. Lecithin Retinol Acyltransferase (11-Cis), EC 1.14.14.1
   11-cis-retinol + PC-LD pool => 2-lysolecithin pool + retinyl-ester  (cytosol)
   Evidence: PMID 1503811

3. Lecithin Retinol Acyltransferase (9-Cis), EC 5.4.99.7
   9-cis-retinol + PC-LD pool => 2-lysolecithin pool + fatty acid 9-cis-retinol  (cytosol)
   Evidence: PMID 1503811

4. Retinol Dehydrogenase (9-Cis, NADPH), EC 1.1.1.105
   9-cis-retinol + NADP+ => 9-cis-retinal + H+ + NADPH  (cytosol)
   Genes: RDH11 or RDH8 or RDH12 or RDH13 or RDH14
   Evidence: PMID 12226107, 12372410, 12435598, 1503811, 15258582, 15322982

5. glutathione transferase (9-cis-retinal), EC 2.5.1.18
   9-cis-retinal + H+ + NADPH + O2 => 4-OH-retinal + H2O + NADP+  (cytosol)
   Evidence: PMID 9647871

6. glutathione transferase (11-cis-retinal), EC 2.5.1.18
   11-cis-retinal + H+ + NADPH + O2 => 4-OH-9-cis-retinal + H2O + NADP+  (cytosol)
   Evidence: PMID 9647871

7. Glucuronosyltransferase, EC 2.4.1.17
   UDP-glucuronate + Rac-5,6-Epoxy-Retinoate => rac-5,6-epoxy-retinoyl-beta-D-glucuronide + UDP  (cytosol)
   Genes: UGT1A1
   Evidence: PMID 10702251

8. prostaglandin-endoperoxide synthase (Vitamin A2), EC 1.14.99.1
   H2O + 2 NAD+ + Vitamin A2 <=> 3 H+ + 2 NADH + All-Trans-3,4-Didehydroretinoate  (cytosol)
   Evidence: PMID 9647871

9. catechol O-methyltransferase (13,14-Epoxy-Retinol), EC 2.1.1.6
   13,14-Epoxy-Retinol <=> 14-Hydroxy-4,14-Retro-Retinol  (cytosol)
   Evidence: PMID 9647871

10. 13,14-Epoxy-Retinol hydrolysis
   H2O + 13,14-Epoxy-Retinol <=> 13,14-Dihydroxy-Retinol  (cytosol)
   Evidence: PMID 7642543